One subsystem of P_copri_DSM18205 (cumbof/muODE), a genome-scale metabolic model of an organism or community that the file does not name: 7 reactions and 5 genes.

1. ATP:L-aspartate 4-phosphotransferase, EC 2.7.2.4
   ATP + L-Aspartate <-> ADP + 4-Phospho-L-aspartate  (cytosol)
   Genes: NZ_GG662007_1_733 or NZ_GG662014_1_417

2. L-Aspartate-4-semialdehyde:NADP+ oxidoreductase (phosphorylating), EC 1.2.1.11
   Phosphate + NADP + L-Aspartate4-semialdehyde <-> H+ + NADPH + 4-Phospho-L-aspartate  (cytosol)
   Genes: NZ_GG662011_1_65

3. L-Homoserine:NAD+ oxidoreductase, EC 1.1.1.3
   H+ + NADH + L-Aspartate4-semialdehyde -> NAD + L-Homoserine  (cytosol)
   Genes: NZ_GG662014_1_416

4. ATP:L-homoserine O-phosphotransferase, EC 2.7.1.39
   ATP + L-Homoserine -> H+ + ADP + O-Phospho-L-homoserine  (cytosol)

5. O-phospho-L-homoserine phosphate-lyase (adding water;L-threonine-forming), EC 4.2.3.1
   H2O + O-Phospho-L-homoserine <-> Phosphate + L-Threonine  (cytosol)
   Genes: NZ_GG662010_1_74

6. L-Homoserine:NADP+ oxidoreductase, EC 1.1.1.3
   H+ + NADPH + L-Aspartate4-semialdehyde -> NADP + L-Homoserine  (cytosol)
   Genes: NZ_GG662014_1_416

7. O-Phospho-4-hydroxy-L-threonine phospho-lyase (adding water), EC 4.2.3.1
   H2O + 4-(Phosphonooxy)-threonine <-> Phosphate + 4-Hydroxy-L-threonine  (cytosol)
   Genes: NZ_GG662010_1_74

Genes: NZ_GG662007_1_733, NZ_GG662014_1_417, NZ_GG662010_1_74, NZ_GG662014_1_416, NZ_GG662011_1_65

Subsystem: THRBIOSYN-GS